One subsystem of Lactobacillus coryniformis subsp. coryniformis strain CRL 1001 (Tjmoutinho/Lactobacillus), a genome-scale metabolic model of Loigolactobacillus coryniformis: 11 reactions and 9 genes.
The model file names no subsystems; reactions are grouped by the subsystem or pathway that their identifiers have in BiGG, VMH, KEGG or MetaCyc, so a group may be only a fragment of its pathway.

- H2O + GTP → Formamidopyrimidine nucleoside triphosphate in the cytosol. GTP 8,9-hydrolase (EC 3.5.4.16), encoded by 115541_._4_._peg_._2588.
- H2O + Formamidopyrimidine nucleoside triphosphate ⇌ Formate + H+ + 2,5-Diaminopyrimidine nucleoside triphosphate in the cytosol. formamidopyrimidine nucleoside triphosphate amidohydrolase (EC 3.5.4.16), encoded by 115541_._4_._peg_._2588.
- 2,5-Diaminopyrimidine nucleoside triphosphate ⇌ 2,5-Diamino-6-(5'-triphosphoryl-3',4'-trihydroxy-2'-oxopentyl)- amino-4-oxopyrimidine in the cytosol. 2,5-Diaminopyrimidine nucleoside triphosphate mutase (EC 3.5.4.16), encoded by 115541_._4_._peg_._2588.
- 2,5-Diamino-6-(5'-triphosphoryl-3',4'-trihydroxy-2'-oxopentyl)- amino-4-oxopyrimidine → H2O + 7,8-Dihydroneopterin 3'-triphosphate in the cytosol. 2-Amino-4-hydroxy-6-(erythro-1,2,3-trihydroxypropyl) dihydropteridine triphosphate hydrolase (EC 3.5.4.16), encoded by 115541_._4_._peg_._2588.
- 3 H2O + 7,8-Dihydroneopterin 3'-triphosphate → 3 Phosphate + 3 H+ + Dihydroneopterin in the cytosol. 2-Amino-4-hydroxy-6-(erythro-1,2,3-trihydroxypropyl) dihydropteridine triphosphate phosphohydrolase (alkaline optimum) (EC 3.1.3.1), encoded by 115541_._4_._peg_._3182.
- Dihydroneopterin ⇌ Glycolaldehyde + 6-hydroxymethyl dihydropterin in the cytosol. 2-amino-4-hydroxy-6-(D-erythro-1,2,3-trihydroxypropyl)-7,8-dihydropteridine glycolaldehyde-lyase (EC 4.1.2.25), encoded by 115541_._4_._peg_._2586.
- ATP + 6-hydroxymethyl dihydropterin ⇌ AMP + H+ + 2-Amino-4-hydroxy-6-hydroxymethyl-7-8-dihydropteridinediphosphate in the cytosol. ATP:2-amino-4-hydroxy-6-hydroxymethyl-7,8-dihydropteridine 6'-pyrophosphotransferase (EC 2.7.6.3), encoded by 115541_._4_._peg_._2587.
- ABEE + 2-Amino-4-hydroxy-6-hydroxymethyl-7-8-dihydropteridinediphosphate → PPi + H+ + Dihydropteroate in the cytosol. 2-amino-4-hydroxy-6-hydroxymethyl-7,8-dihydropteridine-diphosphate:4-aminobenzoate 2-amino-4-hydroxydihydropteridine-6-methenyltransferase (EC 2.5.1.15), encoded by 115541_._4_._peg_._2585 or (115541_._4_._peg_._846 or 115541_._4_._peg_._847).
- ABEE + 6-hydroxymethyl dihydropterin ⇌ H2O + Dihydropteroate in the cytosol. 2-amino-4-hydroxy-6-hydroxymethyl-7,8-dihydropteridine:4-aminobenzoate 2-amino-4-hydroxydihydropteridine-6-methenyltransferase (EC 2.5.1.15), encoded by 115541_._4_._peg_._2585 or (115541_._4_._peg_._846 or 115541_._4_._peg_._847).
- ATP + L-Glutamate + Dihydropteroate → ADP + Phosphate + H+ + Dihydrofolate in the cytosol. 7,8-dihydropteroate:L-glutamate ligase (ADP-forming) (EC 6.3.2.12, 6.3.2.17), encoded by (115541_._4_._peg_._1603 or 115541_._4_._peg_._2589) and (115541_._4_._peg_._1603 or 115541_._4_._peg_._2589).
- ATP + L-Glutamate + Tetrahydrofolate → ADP + Phosphate + H+ + THF-L-glutamate in the cytosol. Tetrahydrofolate:L-glutamate gamma-ligase (ADP-forming) (EC 6.3.2.17), encoded by (115541_._4_._peg_._1603 or 115541_._4_._peg_._2589) and (115541_._4_._peg_._1603 or 115541_._4_._peg_._2589).

Subsystem: Folate biosynthesis